Path2Models BMID000000141752: Folate biosynthesis
Organism: Propionibacterium acnes TypeIA2 P.acn17
23 reactions and 18 genes.
The model assigns no subsystems; reactions are grouped by the KEGG pathway of their KEGG reaction, so a group may be only a fragment of its pathway. Arrows are two-way because the pipeline did not curate directions.

reaction | equation | compartment | EC | gene rule | PMID
dihydrofolate:NAD+ oxidoreductase | H(+) + NADH(2-) + folate <=> dihydrofolate(2-) + NAD(+) | intracellular | 1.5.1.3 | TIA2EST22_08195 | -
5,6,7,8-tetrahydrofolate:NAD+ oxidoreductase | H(+) + NADH(2-) + dihydrofolate(2-) <=> (6S)-5,6,7,8-tetrahydrofolate + NAD(+) | intracellular | 1.5.1.3 | TIA2EST22_08195 | -
5,6,7,8-tetrahydrofolate:NAD+ oxidoreductase | 2 H(+) + 2 NADH(2-) + folate <=> (6S)-5,6,7,8-tetrahydrofolate + 2 NAD(+) | intracellular | 1.5.1.3 | TIA2EST22_08195 | -
5,6,7,8-tetrahydrofolate:NADP+ oxidoreductase | H(+) + dihydrofolate(2-) + NADPH <=> NADP(+) + (6S)-5,6,7,8-tetrahydrofolate | intracellular | 1.5.1.3 | TIA2EST22_08195 or MetaCyc_GJTL_1632_MONOMER | -
dihydrofolate:NADP+ oxidoreductase | H(+) + NADPH + folate <=> dihydrofolate(2-) + NADP(+) | intracellular | 1.5.1.3 | TIA2EST22_08195 | -
7,8-dihydropteroate:L-glutamate ligase (ADP-forming) | H(+) + dihydrofolate(2-) + ADP + phosphate <=> ATP + L-glutamate + 7,8-dihydropteroate | intracellular | 6.3.2.12, 6.3.2.17 | TIA2EST22_04130 or MetaCyc_GJTL_811_MONOMER | -
2-amino-4-hydroxy-6-hydroxymethyl-7,8-dihydropteridine-diphosphate:4-aminobenzoate 2-amino-4-hydroxydihydropteridine-6-methenyltransferase | 2-Amino-4-hydroxy-6-hydroxymethyl-7,8-dihydropteridine diphosphate + 4-aminobenzoate <=> diphosphate(3-) + 7,8-dihydropteroate | intracellular | 2.5.1.15 | TIA2EST22_01385 or MetaCyc_GJTL_263_MONOMER | -
2-amino-4-hydroxy-6-hydroxymethyl-7,8-dihydropteridine:4-aminobenzoate 2-amino-4-hydroxydihydropteridine-6-methenyltransferase | H2O + 7,8-dihydropteroate <=> 4-aminobenzoate + 2-amino-6-(hydroxymethyl)-7,8-dihydropteridin-4-ol | intracellular | 2.5.1.15 | TIA2EST22_01385 | -
ATP:2-amino-4-hydroxy-6-hydroxymethyl-7,8-dihydropteridine 6'-pyrophosphotransferase | H(+) + 2-Amino-4-hydroxy-6-hydroxymethyl-7,8-dihydropteridine diphosphate + AMP <=> ATP + 2-amino-6-(hydroxymethyl)-7,8-dihydropteridin-4-ol | intracellular | 2.7.6.3 | TIA2EST22_01395 or MetaCyc_GJTL_265_MONOMER | -
2-amino-4-hydroxy-6-(D-erythro-1,2,3-trihydroxypropyl)-7,8-dihydropteridine glycolaldehyde-lyase | 7,8-dihydroneopterin <=> glycolaldehyde + 2-amino-6-(hydroxymethyl)-7,8-dihydropteridin-4-ol | intracellular | 4.1.2.25 | TIA2EST22_01390 or MetaCyc_GJTL_264_MONOMER | -
4-amino-4-deoxychorismate pyruvate-lyase | H(+) + pyruvate + 4-aminobenzoate <=> 4-amino-4-deoxychorismate(1-) | intracellular | 4.1.3.38 | TIA2EST22_11075 | -
chorismate:L-glutamine aminotransferase | chorismate(2-) + L-glutamine zwitterion <=> 4-amino-4-deoxychorismate(1-) + L-glutamate | intracellular | 2.6.1.85 | TIA2EST22_09675 or MetaCyc_GJTL_944_MONOMER or MetaCyc_GJTL_1930_MONOMER | -
Tetrahydrofolyl-[Glu](n):L-glutamate gamma-ligase (ADP-forming) | Tetrahydrofolyl-[Glu](n) + ATP + L-glutamate <=> Tetrahydrofolyl-[Glu](n) + ADP + phosphate | intracellular | 6.3.2.17 | TIA2EST22_04130 | -
Tetrahydrofolate:L-glutamate gamma-ligase (ADP-forming) | ATP + (6S)-5,6,7,8-tetrahydrofolate + L-glutamate <=> a tetrahydrofolate-glutamate + ADP + phosphate | intracellular | 6.3.2.17 | TIA2EST22_04130 | -
GTP 8,9-lyase (cyclic pyranopterin monophosphate-forming) | H2O + GTP <=> diphosphate(3-) + cyclic pyranopterin monophosphate hydrate | intracellular | 4.1.99.18 | TIA2EST22_02485 or TIA2EST22_02505 | -
R09395 | cyclic pyranopterin monophosphate hydrate + 2 a sulfur acceptor <=> Molybdopterin | intracellular | - | TIA2EST22_02495 | -
R04638 | H2O + 7,8-dihydroneopterin 3'-triphosphate(4-) <=> H(+) + diphosphate(3-) + 7,8-dihydroneopterin 3'-phosphate(2-) | intracellular | 3.6.1.-, 3.6.1.n4 | - | -
R04621 | phosphate + 7,8-dihydroneopterin <=> 7,8-dihydroneopterin 3'-phosphate(2-) + H2O | intracellular | 3.6.1.- | - | -
5,6,7,8-tetrahydrofolate:NADP+ oxidoreductase | 2 H(+) + 2 NADPH + folate <=> 2 NADP(+) + (6S)-5,6,7,8-tetrahydrofolate | intracellular | 1.5.1.3 | TIA2EST22_08195 | -
2-Amino-4-hydroxy-6-(erythro-1,2,3-trihydroxypropyl) dihydropteridine triphosphate hydrolase | H(+) + H2O + 7,8-dihydroneopterin 3'-triphosphate(4-) <=> 2,5-Diamino-6-(5'-triphosphoryl-3',4'-trihydroxy-2'-oxopentyl)- amino-4-oxopyrimidine | intracellular | 3.5.4.16 | TIA2EST22_01340 | -
2,5-Diaminopyrimidine nucleoside triphosphate mutase | H(+) + triaminopyrimidine triphosphate <=> 2,5-Diamino-6-(5'-triphosphoryl-3',4'-trihydroxy-2'-oxopentyl)- amino-4-oxopyrimidine | intracellular | 3.5.4.16 | TIA2EST22_01340 | -
GTP 8,9-hydrolase | H(+) + H2O + GTP <=> Formamidopyrimidine nucleoside triphosphate | intracellular | 3.5.4.16 | TIA2EST22_01340 | -
formamidopyrimidine nucleoside triphosphate amidohydrolase | H2O + Formamidopyrimidine nucleoside triphosphate <=> 2 H(+) + formate + triaminopyrimidine triphosphate | intracellular | 3.5.4.16 | TIA2EST22_01340 | -